KBase model GCF_001421015.1, a genome-scale metabolic model of Paenibacillus bovis: subsystems with one or two reactions
The model file names no subsystems; reactions are grouped by the subsystem or pathway that their identifiers have in BiGG, VMH, KEGG or MetaCyc, so a group may be only a fragment of its pathway.

Biosynthesis of siderophore group nonribosomal peptides
- H2O + Isochorismate -> Pyruvate + 2,3-Dihydroxy-2,3-dihydrobenzoate in the cytosol. Isochorismate pyruvate-hydrolase (EC 3.3.2.1), encoded by AR543_RS00495.

glycerol-3-phosphate to cytochrome bo oxidase electron transfer
- Glycerol-3-phosphate + Ubiquinone-8 -> Glycerone-phosphate + Ubiquinol-8 in the cytosol. sn-glycerol 3-phosphate:ubiquinone-8 oxidoreductase (EC 1.1.5.3, 1.1.99.5), encoded by AR543_RS21550.
- Glycerol-3-phosphate + 2-Demethylmenaquinone 8 -> Glycerone-phosphate + 2-Demethylmenaquinol 8 in the cytosol. anaerobic glycerol-3-phosphate dehydrogenase (EC 1.1.5.3, 1.1.99.5), encoded by AR543_RS21550.

(aminomethyl)phosphonate degradation
- H2O + PPi -> 2 Phosphate + H+ in the cytosol. diphosphate phosphohydrolase (EC 3.6.1.1), encoded by AR543_RS21605.

Methionine Metabolism
- L-Serine + Homocysteine <-> H2O + Cystathionine in the cytosol. L-Serine hydro-lyase (adding homocysteine) (EC 4.2.1.22), encoded by AR543_RS13250.

Cysteine Metabolism
- H2S2O3 + O-Acetyl-L-serine + trdrd -> Acetate + H+ + Sulfite + L-Cysteine + trdox in the cytosol. O3-acetyl-L-serine:thiosulfate 2-amino-2-carboxyethyltransferase (reducing, L-cysteine-forming) (EC 2.5.1.47, 2.5.1.49), encoded by AR543_RS03140 and AR543_RS07755.

Taurine and hypotaurine metabolism
- ATP + Acetate <-> ADP + Acetylphosphate in the cytosol. ATP:acetate phosphotransferase (EC 2.7.2.1, 2.7.2.15), encoded by AR543_RS16270.

Polycyclic aromatic hydrocarbon degradation
- NADH + O2 + 2 H+ + 1-Hydroxy-2-naphthoate -> H2O + NAD + CO2 + 1,2-Naphthalenediol in the cytosol. 1-hydroxy-2-naphthoate,NADH:oxygen oxidoreductase (2-hydroxylating, decarboxylating) (EC 1.14.13.1, 1.14.13.135), encoded by AR543_RS02360.

Transport, Vacuolar
- H2O [cytosol] -> H2O [extracellular space]. H2Ot5, no gene assigned.
- L-Lysine [cytosol] + H+ [extracellular space] <-> L-Lysine [extracellular space] + H+ [cytosol]. L-lysine transport out via proton antiport reversible, encoded by AR543_RS14355 and AR543_RS07310.

Purine and Pyrimidine Biosynthesis
- S-Dihydroorotate + Menaquinone 8 -> Orotate + Menaquinol 8 in the cytosol. dihydroorotic acid (menaquinone-8) (EC 1.3.3.1), encoded by (AR543_RS01675 and AR543_RS01680) or AR543_RS10490.

Fatty Acid Degradation
- NAD + (S)-3-Hydroxybutyryl-CoA <-> NADH + H+ + Acetoacetyl-CoA in the cytosol. (S)-3-Hydroxybutanoyl-CoA:NAD+ oxidoreductase (EC 1.1.1.211, 1.1.1.35), encoded by AR543_RS16275.

poly(ribitol phosphate) wall teichoic acid biosynthesis I (B. subtilis)
- UDP-N-acetyl-D-mannosamine + Undecaprenyl diphospho N-acetyl-glucosamine <-> UDP + N-Acetyl-beta-D-mannosaminyl-1,4-N-acetyl-D- glucosaminyldiphosphoundecaprenol in the cytosol. UDP-N-acetyl-D-mannosamine:N-acetyl-beta-D-glucosaminyldiphosphoundecaprenol beta-1,4-N-acetylmannosaminyltransferase (EC 2.4.1.187), encoded by AR543_RS22585.

Cyanoamino acid metabolism
- L-Glutamate + L-3-Cyanoalanine <-> H2O + gamma-Glutamyl-beta-cyanoalanine in the cytosol. (5-Glutamyl)-peptide:amino-acid 5-glutamyltransferase (EC 2.3.2.2), encoded by AR543_RS10845 and AR543_RS06830 and AR543_RS05280.

glycerol degradation I
- Glycerol [cytosol] <-> Glycerol [extracellular space]. glycerol transport in/out via diffusion reversible, encoded by AR543_RS21565.

Butirosin and neomycin biosynthesis
- NADH + FMN + 2 H+ -> NAD + FMNH2 in the cytosol. FMNH2:NAD+ oxidoreductase (EC 1.5.1.-, 1.5.1.29, 1.5.1.39), encoded by AR543_RS14945.

Teichoic acid biosynthesis
- Isopentenyldiphosphate + all-trans-Hexaprenyl diphosphate -> PPi + H+ + all-trans-Heptaprenyl diphosphate in the cytosol. trans-hexaprenyltranstransferase (EC 2.5.1.-, 2.5.1.30), encoded by AR543_RS03765 or (AR543_RS16545 and AR543_RS16520).

superpathway of phospholipid biosynthesis I (bacteria)
- Glycerol-3-phosphate + strcoa -> CoA + 1-octadecanoyl-sn-glycerol 3-phosphate in the cytosol. acyl-CoA:sn-glycerol-3-phosphate 1-O-acyltransferase (EC 2.3.1.15), encoded by AR543_RS16580 and AR543_RS11000.

Carbon fixation in photosynthetic organisms
- Sedoheptulose 1,7-bisphosphate <-> Glycerone-phosphate + D-Erythrose4-phosphate in the cytosol. Sedoheptulose 1,7-bisphosphate D-glyceraldehyde-3-phosphate-lyase (EC 4.1.2.-, 4.1.2.13), encoded by AR543_RS03350.
- D-fructose-6-phosphate + Glyceraldehyde3-phosphate <-> D-Xylulose5-phosphate + D-Erythrose4-phosphate in the cytosol. D-Fructose 6-phosphate:D-glyceraldehyde-3-phosphate glycolaldehyde transferase (EC 2.2.1.1), encoded by AR543_RS08600.

Peptidoglycan Metabolism
- ATP + NH3 + Undecaprenyl-diphospho-N-acetylmuramoyl-(N-acetylglucosamine)-L-alanyl-D-glutamyl-L-lysyl-D-alanyl-D-alanine -> ADP + Phosphate + H+ + Undecaprenyl-diphospho-N-acetylmuramoyl-(N-acetylglucosamine)-L-alanyl-D-glutaminyl-L-lysyl-D-alanyl-D-alanine in the cytosol. Undecaprenyl-diphospho-N-acetylmuramoyl-(N-acetylglucosamine)- (EC 6.3.1.2), encoded by AR543_RS15280 and AR543_RS09420.

Aminobenzoate degradation
- H2O + Benzamide -> NH3 + Benzoate in the cytosol. Acylamide aminohydrolase (EC 3.5.1.4), encoded by AR543_RS04965 and AR543_RS16215.
- H2O + 4-Nitrophenyl phosphate -> Phosphate + PNP in the cytosol. 4-Nitrophenyl phosphate phosphohydrolase (EC 3.1.3.1, 3.1.3.2, 3.1.3.41), encoded by AR543_RS01135 and AR543_RS03995 and AR543_RS04055.

Transport, Outer Membrane Porin
- fe3 [extracellular space] -> fe3 [cytosol]. FE3t4, encoded by AR543_RS20255 and AR543_RS20260.
- K+ [extracellular space] <-> K+ [cytosol]. Potassium uptake (EC 1.A.1.-.-), encoded by AR543_RS19295 and AR543_RS02790.

1,3-propanediol biosynthesis (engineered)
- D-Glucose [extracellular space] + H+ [extracellular space] <-> D-Glucose [cytosol] + H+ [cytosol]. D-glucose transport in via proton symport, encoded by AR543_RS10550.

Lipoic acid metabolism
- ATP + Lipoate <-> PPi + Lipoyl-AMP in the cytosol. ATP:lipoate adenylyltransferase (EC 2.7.7.63), encoded by AR543_RS05435 and AR543_RS08700.

superoxide radicals degradation
- 2 H+ + 2 O2- -> O2 + H2O2 in the cytosol. Superoxide:superoxide oxidoreductase (EC 1.15.1.1), encoded by AR543_RS05380 or AR543_RS10585.

superpathway of chorismate metabolism
- H2O + GTP -> Formate + H+ + 7,8-Dihydroneopterin 3'-triphosphate in the cytosol. GTP 7,8-8,9-dihydrolase (EC 3.5.4.16), encoded by AR543_RS05410.
- 1-4-Dihydroxy-2-naphthoate + Farnesylfarnesylgeraniol -> CO2 + PPi + 2-Demethylmenaquinol 8 in the cytosol. 1,4-dihydroxy-2-naphthoate octaprenyltransferase (EC 2.5.1.74), no gene assigned.

TCA cycle VII (acetate-producers)
- L-Malate + Ubiquinone-8 -> Oxaloacetate + Ubiquinol-8 in the cytosol. FAD-dependent malate dehydrogenase (EC 1.1.5.4, 1.1.99.16), encoded by AR543_RS02405.

Dioxin degradation
- NADH + O2 + 2 H+ + SALC -> H2O + NAD + CO2 + Catechol in the cytosol. salicylate,NADH:oxygen oxidoreductase (1-hydroxylating, decarboxylating) (EC 1.14.13.1), encoded by AR543_RS02360.

Oxidoreduction of electron transfer metabolites
- NADH [cytosol] + 4.5 H+ [cytosol] + Ubiquinone-8 [cytosol] <-> NAD [cytosol] + 3.5 H+ [extracellular space] + Ubiquinol-8 [cytosol]. NADH dehydrogenase (ubiquinone-8 & 3.5 protons) (EC 1.6.5.3), encoded by AR543_RS02120.

rubber biosynthesis
- Isopentenyldiphosphate + Farnesyldiphosphate -> PPi + H+ + trans,trans,cis-Geranylgeranyl diphosphate in the cytosol. Farnesyl diphosphate:Isopentenyl diphosphate farnesyl cistransferase (EC 2.5.1.-), encoded by AR543_RS11395.

Alanine and Aspartate Metabolism
- H2O + FAD + H+ + D-Alanine <-> NH3 + Pyruvate + FADH2 in the cytosol. D-Amino acid dehydrogenase (EC 1.4.99.1), encoded by AR543_RS14150.

molybdenum cofactor biosynthesis
- H2O [cytosol] + ATP [cytosol] + Molybdate [extracellular space] -> ADP [cytosol] + Phosphate [cytosol] + H+ [cytosol] + Molybdate [cytosol]. ATP phosphohydrolase (molybdate-importing) (EC 3.6.3.29, 3.A.1.8.-), encoded by AR543_RS16000.

heterolactic fermentation
- NAD + 6-Phospho-D-gluconate <-> NADH + CO2 + D-Ribulose5-phosphate in the cytosol. rxn11040 (EC 1.1.1.343, 1.1.1.44), encoded by AR543_RS04710 and AR543_RS17605.

ATP biosynthesis
- ADP [cytosol] + Phosphate [cytosol] + 4 H+ [extracellular space] <-> H2O [cytosol] + ATP [cytosol] + 3 H+ [cytosol]. F(1)-ATPase (EC 3.6.3.14, 7.1.2.2), encoded by AR543_RS22635 and AR543_RS22645 and AR543_RS22655 and AR543_RS22640 and AR543_RS22650.

Carbohydrates and related molecules
- H2O + Salicin-6P -> D-glucose-6-phosphate + Saligenin in the cytosol. 6-phospho-beta-glucosidase, encoded by AR543_RS15390 and AR543_RS14835 and AR543_RS18980 and AR543_RS03890 and AR543_RS02330 and AR543_RS15035.

adenosylcobalamin biosynthesis II (aerobic)
- S-Adenosyl-L-methionine + UroporphyrinogenIII <-> S-Adenosyl-homocysteine + H+ + Precorrin 1 in the cytosol. S-adenosyl-L-methionine:uroporphyrinogen-III C-methyltransferase (EC 2.1.1.107), encoded by AR543_RS00565 and AR543_RS19985.
- S-Adenosyl-L-methionine + Precorrin 1 <-> S-Adenosyl-homocysteine + Precorrin 2 in the cytosol. S-adenosyl-L-methionine:precorrin-1 C-methyltransferase (EC 2.1.1.107), encoded by AR543_RS00565 and AR543_RS19985.

aerobic respiration I (cytochrome c)
- NADH + H+ + Ubiquinone-8 -> NAD + Ubiquinol-8 in the cytosol. dihydronicotinamide adenine dinucleotide-coenzyme Q reductase (EC 1.6.5.2, 1.6.5.3, 1.6.5.9), encoded by AR543_RS20600 and AR543_RS00125 and AR543_RS20660.
- Succinate + Ubiquinone-8 <-> Fumarate + Ubiquinol-8 in the cytosol. fumarate reductase complex (i.e. FRD, involved in anaerobic respiration, repressed in aerobic respiration) (EC 1.3.5.1, 1.3.99.1), encoded by AR543_RS20530 or AR543_RS20535 or (AR543_RS20525 and AR543_RS20530).

ophiobolin F biosynthesis
- Isopentenyldiphosphate + Geranylgeranyl diphosphate -> PPi + H+ + pendp in the cytosol. geranylgeranyl-diphosphate:isopentenyl-diphosphate transtransferase (EC 2.5.1.81), encoded by AR543_RS03765 or AR543_RS16520 or AR543_RS16545.

enterobacterial common antigen biosynthesis
- UDP-N-acetylglucosamine + Undecaprenylphosphate <-> UMP + Undecaprenyl diphospho N-acetyl-glucosamine in the cytosol. UDP-N-acetyl-D-glucosamine:undecaprenyl-phosphate N-acetyl-D-glucosamine phosphotransferase (EC 2.7.8.33), encoded by AR543_RS06620 and AR543_RS22580.

Quinone Biosynthesis
- Isopentenyldiphosphate + pendp -> PPi + H+ + all-trans-Hexaprenyl diphosphate in the cytosol. PPTT (EC 2.5.1.-, 2.5.1.33), encoded by AR543_RS03765 or AR543_RS16520 or AR543_RS16545.

Selenocompound metabolism
- H2O + ATP + Selenide <-> Phosphate + AMP + 2 H+ + Selenophosphate in the cytosol. ATP:selenide, water phosphotransferase (EC 2.7.9.3), encoded by AR543_RS06735.

L-methionine salvage from L-homocysteine
- Homocysteine + S-Methyl-L-methionine <-> 2 L-Methionine + H+ in the cytosol. S-methylmethionine homocysteine transmethylase (EC 2.1.1.10), encoded by AR543_RS08910.

pyruvate to cytochrome bo oxidase electron transfer
- H2O + Pyruvate + Ubiquinone-8 -> CO2 + Acetate + Ubiquinol-8 in the cytosol. pyruvic (cytochrome b1) dehydrogenase (EC 1.2.2.2, 1.2.5.1), encoded by AR543_RS14185.

long-chain fatty acid activation
- ATP + CoA + ocdca -> PPi + AMP + H+ + strcoa in the cytosol. acyl-coenzyme A ligase (EC 6.2.1.3), encoded by AR543_RS10760 and AR543_RS14145 and AR543_RS19490.
- ATP + CoA + Myristic acid -> PPi + AMP + H+ + Myristoyl-CoA in the cytosol. acyl-coenzyme A ligase (EC 6.2.1.3), encoded by AR543_RS10760 and AR543_RS14145 and AR543_RS19490.

Methionine and cysteine metabolism
- Succinate + H+ + Cystathionine <-> L-Cysteine + O-Succinyl-L-homoserine in the cytosol. O-Succinyl-L-homoserine succinate-lyase (adding cysteine) (EC 2.5.1.48), encoded by AR543_RS09345.

Valine, leucine, and isoleucine metabolism
- NAD + 3-Hydroxyisobutyrate <-> NADH + H+ + 3-Oxo-2-methylpropanoate in the cytosol. 3-Hydroxy-2-methylpropanoate:NAD+ oxidoreductase (EC 1.1.1.31), encoded by AR543_RS08610 or AR543_RS16275.
- NAD + 2-Isopropylmalate -> NADH + CO2 + 4MOP in the cytosol. 3-isopropylmalate dehydrogenase, no gene assigned.

Carbon fixation pathways in prokaryotes
- Fumarate + FADH2 -> FAD + Succinate + H+ in the cytosol. Succinate:(acceptor) oxidoreductase (EC 1.3.99.1), encoded by AR543_RS20525 and AR543_RS20535 and AR543_RS20530.

superpathway of cytosolic glycolysis (plants), pyruvate dehydrogenase and TCA cycle
- NAD + CoA + 2-Oxoglutarate <-> NADH + CO2 + Succinyl-CoA in the cytosol. 2-Oxoglutarate dehydrogenase complex (EC 1.2.1.M9, 1.2.4.2, 1.8.1.4), encoded by AR543_RS11785 or AR543_RS11790.

Channel-type facilitator
- H+ [extracellular space] + K+ [cytosol] <-> H+ [cytosol] + K+ [extracellular space]. potassium transport out via proton antiport (EC 2.A.37.-.-), encoded by AR543_RS20550 or AR543_RS00510 or AR543_RS20870.

Styrene degradation
- H2O + Acrylamide -> NH3 + Acrylate in the cytosol. AMID5 (EC 3.5.1.4), encoded by AR543_RS04965 and AR543_RS16215.

trehalose biosynthesis I
- UDP-glucose + D-glucose-6-phosphate <-> UDP + Trehalose 6-phosphate in the cytosol. UDPglucose:D-glucose-6-phosphate 1-alpha-D-glucosyltransferase (EC 2.4.1.15), encoded by AR543_RS15950.

Nucleotide Metabolism
- AMP + Triphosphate <-> ADP + PPi in the cytosol. adenylate kinase (Inorganic triphosphate), encoded by AR543_RS21840.

arsenic detoxification (mammals)
- Arsenite [cytosol] <-> Arsenite [extracellular space]. arsenite transporter via uniport, encoded by AR543_RS14790.

superpathway of histidine, purine, and pyrimidine biosynthesis
- S-Dihydroorotate + Ubiquinone-8 -> Orotate + Ubiquinol-8 in the cytosol. (S)-dihydroorotate:quinone oxidoreductase (EC 1.3.3.1, 1.3.5.2), encoded by (AR543_RS01675 and AR543_RS01680) or AR543_RS10490.

Tryptophan metabolism
- H2O + Indole-3-acetamide -> NH3 + Indoleacetate in the cytosol. Indole-3-acetamide amidohydrolase (EC 3.5.1.4), encoded by AR543_RS04965 and AR543_RS16215.

sedoheptulose bisphosphate bypass
- ATP + Sedoheptulose7-phosphate <-> ADP + H+ + Sedoheptulose 1,7-bisphosphate in the cytosol. ATP:Sedoheptulose 7-phosphate 1-phosphotransferase (EC 2.7.1.11), encoded by AR543_RS10355.

pyruvate fermentation to ethanol II
- Pyruvate + H+ <-> CO2 + Acetaldehyde in the cytosol. pyruvate carboxy-lyase (acetaldehyde-forming) (EC 4.1.1.1), encoded by AR543_RS06925.

superpathway of purine nucleotides de novo biosynthesis II
- ATP + Formate + GAR -> ADP + Phosphate + H+ + N-Formyl-GAR in the cytosol. glycinamide ribonucleotide transformylase (EC 2.1.2.-), encoded by AR543_RS16145.

pentose phosphate pathway (oxidative branch) I
- NADP + D-glucose-6-phosphate <-> NADPH + H+ + 6-phospho-D-glucono-1-5-lactone in the cytosol. D-glucose-6-phosphate:NADP+ 1-oxidoreductase (EC 1.1.1.363, 1.1.1.49), encoded by AR543_RS04705 and AR543_RS20880.

Fatty acid activation
- ATP + CoA + octadecenoate -> PPi + AMP + Octadecenoyl-CoA in the cytosol. fatty-acid--CoA ligase (octadecenoate), encoded by AR543_RS10760 and AR543_RS14145 and AR543_RS19490.

L-lysine biosynthesis I
- Pyruvate + L-Aspartate4-semialdehyde -> 2 H2O + H+ + Dihydrodipicolinate in the cytosol. L-Aspartate-4-semialdehyde hydro-lyase (adding pyruvate and cyclizing) (EC 4.2.1.52), no gene assigned.

Fatty acid synthesis
- 16 NADPH + 15 H+ + Acetoacetyl-ACP + 7 Malonyl-acyl-carrierprotein- -> 8 H2O + 16 NADP + 7 CO2 + 7 ACP + Octadecanoyl-ACP in the cytosol. Fatty acid biosynthesis (n-C18:0), no gene assigned.